879307.3 (emmamglass/bacterialvaginosis_interactions): Carbon fixation in photosynthetic organisms
Organism: Gardnerella vaginalis 315-A
3 reactions and 4 genes.
The model file names no subsystems; reactions are grouped by the subsystem or pathway that their identifiers have in BiGG, VMH, KEGG or MetaCyc, so a group may be only a fragment of its pathway.
Identifiers like gvg:HMPREF0421_20576 are KEGG genes, often of other species, which seem to stand in for this genome's matching genes.

reaction | equation | compartment | EC | gene rule | PMID
rxn15060_c: D-fructose-6-phosphate D-erythrose-4-phosphate-lyase (adding phosphate, acetyl-phosphate-forming) | 6-O-phosphonato-beta-D-fructofuranose + Phosphate => H2O + Acetylphosphate + D-Erythrose4-phosphate | cytosol | 4.1.2.22 | gvg:HMPREF0421_20576 | -
rxn31868_c: Sedoheptulose 1,7-Bisphosphate D-Glyceraldehyde-3-Phosphate-Lyase | Glycerone-phosphate + D-Erythrose4-phosphate <=> Sedoheptulose 1,7-bisphosphate | cytosol | 4.1.2.-, 4.1.2.13 | gvh:HMPREF9231_1338 | -
rxn31366_c: Transketolase, Putative | D-fructose-6-phosphate + Glyceraldehyde3-phosphate <=> D-Xylulose5-phosphate + D-Erythrose4-phosphate | cytosol | 2.2.1.1 | gvh:HMPREF9231_0780 or apv:Apar_0129 | -

Genes: gvh:HMPREF9231_1338, gvg:HMPREF0421_20576, gvh:HMPREF9231_0780, apv:Apar_0129